Pentose phosphate pathway in Bacteroides sp 1 1 14
Subsystem of AGORA2 Bacteroides sp 1 1 14, a genome-scale metabolic model of Bacteroides sp 1 1 14, version 2.01. It holds 19 reactions and 23 genes.

1. Deoxyribokinase (DRBK), EC 2.7.1.15
   ATP + 2-deoxy-D-ribose -> 2-deoxy-D-ribose 5-phosphate(2-) + ADP + H+  (cytosol)
   Genes: (469585.3.peg.2736 and 469585.3.peg.2737) or (469585.3.peg.2741 and 469585.3.peg.2742) or 469585.3.peg.3512

2. 2-Deoxy-D-ribose-5-phosphate acetaldehyde-lyase (DRPAr), EC 4.1.2.4
   2-deoxy-D-ribose 5-phosphate(2-) <-> Acetaldehyde + Glyceraldehyde 3-phosphate  (cytosol)
   Genes: 469585.3.peg.289 or 469585.3.peg.3881

3. 2-dehydro-3-deoxy-D-gluconate-6-phosphate (EDA_R), EC 4.1.2.14
   2-Dehydro-3-deoxy-D-gluconate 6-phosphate <-> Glyceraldehyde 3-phosphate + Pyruvate  (cytosol)
   Genes: 469585.3.4112_1.peg

4. Transaldolase (TALA), EC 2.2.1.2
   Glyceraldehyde 3-phosphate + Sedoheptulose 7-phosphate <-> D-Erythrose 4-phosphate + D-Fructose 6-phosphate  (cytosol)
   Genes: 469585.3.4497_41.peg

5. Sedoheptulose 1,7-bisphosphate D-glyceraldehyde-3-phosphate-lyase (FBA3), EC 4.1.2.13
   Sedoheptulose 1,7-bisphosphate <-> Dihydroxyacetone phosphate + D-Erythrose 4-phosphate  (cytosol)
   Genes: 469585.3.peg.4457 or 469585.3.peg.4495

6. Transketolase (TKT2), EC 2.2.1.1
   D-Erythrose 4-phosphate + D-xylulose 5-phosphate(2-) <-> D-Fructose 6-phosphate + Glyceraldehyde 3-phosphate  (cytosol)
   Genes: 469585.3.965_42.peg

7. Transketolase (TKT1), EC 2.2.1.1
   alpha-D-Ribose 5-phosphate + D-xylulose 5-phosphate(2-) <-> Glyceraldehyde 3-phosphate + Sedoheptulose 7-phosphate  (cytosol)
   Genes: 469585.3.965_42.peg

8. ATPSedoheptulose 7-phosphate 1-phosphotransferase (PFK_3), EC 2.7.1.11
   ATP + Sedoheptulose 7-phosphate -> ADP + H+ + Sedoheptulose 1,7-bisphosphate  (cytosol)
   Genes: 469585.3.peg.1934 or 469585.3.peg.3977

9. beta-D-Glucose-6-phosphateNADP+ 1-oxoreductase (G6PBDH), EC 1.1.1.49
   beta-D-glucose 6-phosphate + NADP+ <-> 6-phospho-D-glucono-1,5-lactone + H+ + NADPH  (cytosol)
   Genes: 469585.3.4529_46.peg

10. 6-Phosphogluconolactonase (PGL), EC 3.1.1.31
   6-phospho-D-glucono-1,5-lactone + H2O -> 6-Phospho-D-gluconate + H+  (cytosol)
   Genes: 469585.3.4530_31.peg

11. Phosphogluconate Dehydrogenase (GND), EC 1.1.1.351, 1.1.1.44
   6-Phospho-D-gluconate + NADP+ -> CO2 + NADPH + D-ribulose 5-phosphate(2-)  (cytosol)
   Genes: 469585.3.4527_18.peg

12. Ribulose 5-Phosphate 3-Epimerase (RPE), EC 5.1.3.1
   D-ribulose 5-phosphate(2-) <-> D-xylulose 5-phosphate(2-)  (cytosol)
   Genes: 469585.3.peg.1721

13. Ribose-5-Phosphate Isomerase (RPI), EC 5.3.1.6
   alpha-D-Ribose 5-phosphate <-> D-ribulose 5-phosphate(2-)  (cytosol)
   Genes: 469585.3.964_40.peg

14. glucose 6-phosphate dehydrogenase (G6PDH2)
   D-Glucose 6-phosphate + NADP+ -> 6-phospho-D-glucono-1,5-lactone + H+ + NADPH  (cytosol)
   Genes: 469585.3.4529_46.peg

15. Ribokinase (RBK), EC 2.7.1.15
   ATP + D-ribose -> ADP + H+ + alpha-D-Ribose 5-phosphate  (cytosol)
   Genes: (469585.3.peg.2736 and 469585.3.peg.2737) or (469585.3.peg.2741 and 469585.3.peg.2742) or 469585.3.peg.3512

16. Phosphoribosylpyrophosphate Synthetase (PRPPS), EC 2.7.6.1
   ATP + alpha-D-Ribose 5-phosphate <-> AMP + H+ + 5-Phospho-alpha-D-ribose 1-diphosphate  (cytosol)
   Genes: 469585.3.peg.2464

17. D-Ribulokinase (RBK_D), EC 2.7.1.47
   ATP + D-ribulose -> ADP + H+ + D-ribulose 5-phosphate(2-)  (cytosol)
   Genes: 469585.3.peg.968

18. L-ribulokinase (L-ribulose) (RBK_L1), EC 2.7.1.16
   ATP + L-Ribulose -> ADP + H+ + L-Ribulose 5-phosphate  (cytosol)
   Genes: 469585.3.peg.968

19. Xylulokinase (XYLK), EC 2.7.1.17
   ATP + D-xylulose -> ADP + H+ + D-xylulose 5-phosphate(2-)  (cytosol)
   Genes: 469585.3.peg.2547 or 469585.3.peg.287

Genes: 469585.3.peg.2736, 469585.3.peg.2737, 469585.3.peg.2741, 469585.3.peg.2742, 469585.3.peg.3512, 469585.3.peg.289, 469585.3.peg.3881, 469585.3.4112_1.peg, 469585.3.peg.4457, 469585.3.peg.4495, 469585.3.4529_46.peg, 469585.3.4527_18.peg, 469585.3.peg.1934, 469585.3.peg.3977, 469585.3.4530_31.peg, 469585.3.peg.2464, 469585.3.peg.968, 469585.3.peg.1721, 469585.3.964_40.peg, 469585.3.4497_41.peg, 469585.3.965_42.peg, 469585.3.peg.2547, 469585.3.peg.287